Propanoate metabolism in an organism that the file does not name
Subsystem of halo_keggmodel_30 (Halo-GEM), a genome-scale metabolic model of an organism that the file does not name. It holds 32 reactions and 61 genes.

reaction | equation | compartment | EC | gene rule | PMID
(2S,3R)-3-hydroxybutane-1,2,3-tricarboxylate pyruvate-lyase (succinate-forming) | (2S,3R)-3-Hydroxybutane-1,2,3-tricarboxylate ⇌ Pyruvate + Succinate | system | 4.1.3.30 | g3228 | -
L-Alanine:3-oxopropanoate aminotransferase | L-Alanine + 3-Oxopropanoate ⇌ Pyruvate + beta-Alanine | system | 2.6.1.18 | g2840 or g2210 or g1456 | -
beta-alanine:2-oxoglutarate aminotransferase | 2-Oxoglutarate + beta-Alanine ⇌ L-Glutamate + 3-Oxopropanoate | system | 2.6.1.19, 2.6.1.55 | g1461 or g2668 or g0505 or g2840 or g2210 or g1605 | -
3-Oxopropanoate:NAD+ oxidoreductase (decarboxylating, CoA-acetylating) | NAD+ + CoA + 3-Oxopropanoate ⇌ NADH + CO2 + Acetyl-CoA + H+ | system | 1.2.1.18, 1.2.1.27 | g1455 or g1505 or g0884 or g0820 | -
Acetyl-CoA:acetyl-CoA C-acetyltransferase | 2 Acetyl-CoA ⇌ CoA + Acetoacetyl-CoA | system | 2.3.1.9 | g2299 or g3280 or g3298 or g2206 | -
acetoacetyl-CoA:acetate CoA-transferase | Acetate + Acetoacetyl-CoA ⇌ Acetyl-CoA + Acetoacetate | system | 2.8.3.8 | g3925 or g2208 or g2209 | -
3-Oxopropanoate:NADP+ oxidoreductase (decarboxylating, CoA-acetylating) | NADP+ + CoA + 3-Oxopropanoate ⇌ NADPH + CO2 + Acetyl-CoA + H+ | system | 1.2.1.18 | g1455 or g1505 or g0884 or g0820 | -
acetyl-CoA:carbon-dioxide ligase (ADP-forming) | ATP + Acetyl-CoA + HCO3- ⇌ ADP + Orthophosphate + Malonyl-CoA | system | 6.4.1.2 | g0255 or g0079 or g2476 or g3638 or g0078 | -
Succinate:CoA ligase (ADP-forming) | ATP + CoA + Succinate ⇌ ADP + Orthophosphate + Succinyl-CoA | system | 6.2.1.5 | g3035 or g3034 | -
propanoate:CoA ligase (ADP-forming) | ATP + CoA + Propanoate ⇌ ADP + Orthophosphate + Propanoyl-CoA | system | 6.2.1.13 | g3843 | -
propanoyl-CoA:phosphate propanoyltransferase | Orthophosphate + Propanoyl-CoA ⇌ CoA + Propanoyl phosphate | system | 2.3.1.8, 2.3.1.222 | g0105 or g2904 | -
ATP:propanoate phosphotransferase | ATP + Propanoate ⇌ ADP + Propanoyl phosphate | system | 2.7.2.1, 2.7.2.15 | g2905 or g0103 | -
Propionyladenylate:CoA propionyltransferase | CoA + Propionyladenylate ⇌ AMP + Propanoyl-CoA | system | 6.2.1.1, 6.2.1.17 | g1128 or g3782 or g3282 | -
propanoyl-CoA:oxaloacetate C-propanoyltransferase (thioester-hydrolysing, 1-carboxyethyl-forming); | CoA + 2-Methylcitrate ⇌ H2O + Oxaloacetate + Propanoyl-CoA | system | 2.3.3.5 | g3229 | -
(S)-Methylmalonate semialdehyde:NAD+ oxidoreductase (CoA-propanoylating) | NAD+ + CoA + (S)-Methylmalonate semialdehyde ⇌ NADH + CO2 + H+ + Propanoyl-CoA | system | 1.2.1.27 | g1455 or g1505 or g0884 or g0820 | -
propanoyl-CoA:carbon-dioxide ligase (ADP-forming) | ATP + Propanoyl-CoA + HCO3- ⇌ ADP + Orthophosphate + (S)-Methylmalonyl-CoA | system | 6.4.1.3 | g0255 or g0079 or g0253 | -
propanoyl-CoA:electron-transfer flavoprotein 2,3-oxidoreductase | Propanoyl-CoA + Electron-transferring flavoprotein ⇌ Propenoyl-CoA + Reduced electron-transferring flavoprotein | system | 1.3.8.7 | g0245 or g3297 | -
3-Hydroxypropionyl-CoA hydro-lyase | 3-Hydroxypropionyl-CoA ⇌ H2O + Propenoyl-CoA | system | 4.2.1.17, 4.2.1.116 | g3307 or g2965 or g1729 or g1628 or g2509 or g0244 or g1178 | -
propanal:NAD+ oxidoreductase (CoA-propanoylating) | NAD+ + CoA + Propanal ⇌ NADH + H+ + Propanoyl-CoA | system | 1.2.1.87 | g2371 | -
glycerone-phosphate phosphate-lyase (methylglyoxal-forming) | Glycerone phosphate ⇌ Orthophosphate + Methylglyoxal | system | 4.2.3.3 | g3399 | -
ATP:propanoate adenylyltransferase | ATP + Propanoate ⇌ Diphosphate + Propionyladenylate | system | 6.2.1.1, 6.2.1.17 | g1128 or g3782 or g3282 | -
Propane-1,3-diol:NAD+ 1-oxidoreductase | NADH + H+ + Propanal → NAD+ + Propane-1-ol | system | 1.1.1.202 | g1556 | -
rxn02261 | CoA + 3-Hydroxypropanoate ⇌ H2O + 3-Hydroxypropionyl-CoA | system | 3.1.2.4 | g0244 | -
(2S,3R)-3-Hydroxybutane-1,2,3-tricarboxylate hydro-lyase | (2S,3R)-3-Hydroxybutane-1,2,3-tricarboxylate ⇌ H2O + (Z)-But-2-ene-1,2,3-tricarboxylate | system | 4.2.1.99 | g3689 or g3688 | -
propane,NADH:oxygen oxidoreductase (2-hydroxylating) | NADH + Oxygen + H+ + Propane → H2O + NAD+ + Propan-2-ol | system | 1.14.13.227 | g3586 | -
propan-2-ol:NAD+ oxidoreductase | NAD+ + Propan-2-ol ⇌ NADH + H+ + Acetone | system | 1.1.1.- | g2914 or g1068 | -
(2S,3S)-2-hydroxybutane-1,2,3-tricarboxylate hydro-lyase (2-methyl-trans-aconitate forming) | 2-Methylcitrate → H2O + 2-Methyl-trans-aconitate | system | 4.2.1.117 | g1297 or g3230 | -
R11264 | 2-Methyl-trans-aconitate → (Z)-But-2-ene-1,2,3-tricarboxylate | system | 5.3.3.- | g3231 | -
enzyme N6-(dihydrolipoyl)lysine:NAD+ oxidoreductase | NAD+ + Enzyme N6-(dihydrolipoyl)lysine ⇌ NADH + H+ + Enzyme N6-(lipoyl)lysine | system | 1.8.1.4 | g3033 or g2494 | -
R10997 | Enzyme N6-(lipoyl)lysine + 2-(alpha-Hydroxypropyl)thiamine diphosphate → Thiamin diphosphate + Enzyme N6-(S-propyldihydrolipoyl)lysine | system | 1.2.4.4 | g3756 or g3757 | -
R10996 | Thiamin diphosphate + 2-Oxobutanoate → CO2 + 2-(alpha-Hydroxypropyl)thiamine diphosphate | system | 1.2.4.4 | g3756 or g3757 | -
propanoyl-CoA:enzyme N6-(dihydrolipoyl)lysine S-propanoyltransferase | CoA + Enzyme N6-(S-propyldihydrolipoyl)lysine → Propanoyl-CoA + Enzyme N6-(dihydrolipoyl)lysine | system | 2.3.1.168 | g3758 | -

Genes: g2299, g3280, g3298, g2206, g3035, g3034, g3228, g1455, g1505, g0884, g0820, g0255, g0079, g2476, g3638, g0078, g2840, g2210, g1456, g1461, g2668, g0505, g1605, g3843, g0105, g2904, g1128, g3782, g3282, g3229, g3399, g2905, g0103, g3925, g2208, g2209, g0253, g1556, g3307, g2965, g1729, g1628, g2509, g0244, g1178, g3689, g3688, g0245, g3297, g3033, g2494, g2371, g3586, g2914, g1068, g3756, g3757, g3758, g1297, g3230, g3231